One subsystem of AGORA2 Salmonella enterica subsp enterica serovar Saintpaul str SARA23, a genome-scale metabolic model of Salmonella enterica subsp enterica serovar Saintpaul str SARA23, version 2.01: 36 reactions and 42 genes.

reaction | equation | compartment | EC | gene rule | PMID
acyl-CoA dehydrogenase (Isobutiryl-CoA) | 2 isobutyryl-CoA(4-) + O2 => 2 2-Methylprop-2-enoyl-CoA + 2 H2O | cytosol | 1.3.8.1 | SESPA_RS05185 | -
2-Methylpropanoyl-coa[c]:(acceptor) 2,3-oxidoreductase | FAD + isobutyryl-CoA(4-) <=> 2-Methylprop-2-enoyl-CoA + FADH2 | cytosol | 1.3.8.1, 1.3.8.7, 1.3.99.12 | SESPA_RS13050 | -
(2S)-alpha-Leucine 2,3-aminomutase | L-leucine <=> (3R)-beta-Leucine | cytosol | - | WP_000367601.1 or SESPA_RS19655 | -
dihydroxy-acid dehydratase (2,3-dihydroxy-3-methylbutanoate) | (R)-2,3-Dihydroxy-3-methylbutanoate => 3-methyl-2-oxobutanoate + H2O | cytosol | 4.2.1.9 | 439846.4.4021.peg or 439846.4.4406.peg | -
3-methyl-2-oxobutanoate synthase | 3-Carboxy-3-hydroxy-4-methylpentanoate + CoA + H+ <=> 3-methyl-2-oxobutanoate + Acetyl-CoA + H2O | cytosol | 2.3.3.13, 4.1.3.12 | 439846.4.601.peg | -
Valine Transaminase | 2-Oxoglutarate + L-valine <=> 3-methyl-2-oxobutanoate + L-glutamate | cytosol | 2.6.1.42, 2.6.1.6 | 439846.4.4405_18.peg | -
Valine-pyruvate aminotransferase, reversible | Pyruvate + L-valine <=> 3-methyl-2-oxobutanoate + L-alanine | cytosol | 2.6.1.66 | 439846.4.4166.peg | -
Isoleucine Transaminase | 2-Oxoglutarate + L-isoleucine <=> 3-methyl-2-oxopentanoate + L-glutamate | cytosol | 2.6.1.42 | 439846.4.4405_18.peg | -
2-oxoisovalerate dehydrogenase (acylating; 3-methyl-2-oxopentanoate) | 3-methyl-2-oxopentanoate + CoA + NAD+ => 2-methylbutanoyl-CoA(4-) + CO2 + NADH | cytosol | 1.2.1.25 | - | -
(S)-2-methylbutanoyl-coa[c]:acceptor 2,3-oxidoreductase | 2-methylbutanoyl-CoA(4-) + FAD <=> 2-methylcrotonoyl-CoA(4-) + FADH2 | cytosol | 1.3.8.1, 1.3.8.7, 1.3.99.12 | SESPA_RS13050 | -
(S)-2-methylbutanoyl-CoA:oxygen 2,3-oxidoreductase | 2 2-methylbutanoyl-CoA(4-) + O2 => 2 2-methylcrotonoyl-CoA(4-) + 2 H2O | cytosol | 1.3.8.1 | SESPA_RS05185 | -
Leucine Transaminase | 2-Oxoglutarate + L-leucine <=> 4-methyl-2-oxopentanoate + L-glutamate | cytosol | 2.6.1.42, 2.6.1.6, 2.6.1.67 | 439846.4.4405_18.peg | -
2-oxoisovalerate dehydrogenase (acylating; 4-methyl-2-oxopentaoate) | 4-methyl-2-oxopentanoate + CoA + NAD+ <=> CO2 + Isovaleryl-CoA + NADH | cytosol | 1.2.1.25 | - | -
3 hydroxyisobutyrate dehydrogenase | 3-hydroxy-2-methylpropanoate + NAD+ => 2-methyl-3-oxopropanoate + H+ + NADH | cytosol | 1.1.1.31 | WP_000206958.1 or (SESPA_RS20045 or SESPA_RS27090) or WP_000206958.1 | -
methylmalonate-semialdehyde dehydrogenase | 2-methyl-3-oxopropanoate + CoA + NAD+ => CO2 + NADH + Propanoyl-CoA | cytosol | 1.2.1.27 | SESPA_RS08130 | -
(2R,3S)-3-methylmalate:NAD+ oxidoreductase | D-erythro-3-Methylmalate + NAD+ => 2-Oxobutanoate + CO2 + NADH | cytosol | - | 439846.4.600.peg | -
(S)-2-Aceto-2-hydroxybutanoate pyruvate-lyase (carboxylating) | 2-Oxobutanoate + Hydroxy ethyl Thiamin diphosphate <=> (S)-2-Aceto-2-hydroxybutanoate + Thiamine diphosphate | cytosol | 2.2.1.6 | 439846.4.4301_7.peg or 439846.4.4302_6.peg or 439846.4.4403_6.peg or 439846.4.4404_7.peg or 439846.4.604_6.peg or 439846.4.605_7.peg | -
(S)-2-Aceto-2-hydroxybutanoate isomerase | (S)-2-Aceto-2-hydroxybutanoate <=> (R)-3-Hydroxy-3-methyl-2-oxopentanoate | cytosol | 1.1.1.86, 5.4.99.3 | (WP_000024948.1 or SESPA_RS26765) or (WP_000024948.1 or SESPA_RS26765) | -
(R)-2,3-Dihydroxy-3-methylpentanoate:NADP+ oxidoreductase | (R)-2,3-Dihydroxy-3-methylpentanoate + NADP+ <=> (R)-3-Hydroxy-3-methyl-2-oxopentanoate + H+ + NADPH | cytosol | 1.1.1.86 | (WP_000024948.1 or SESPA_RS26765) or (SESPA_RS26765 or WP_000024948.1) | -
ketol-acid reductoisomerase (2-Acetolactate) | (S)-2-Aceto-2-hydroxybutanoate + H+ + NADPH <=> (R)-2,3-Dihydroxy-3-methylpentanoate + NADP+ | cytosol | 1.1.1.86 | 439846.4.4411.peg | -
Dihydroxy-acid dehydratase (2,3-dihydroxy-3-methylpentanoate) | (R)-2,3-Dihydroxy-3-methylpentanoate => 3-methyl-2-oxopentanoate + H2O | cytosol | 4.2.1.9 | 439846.4.4021.peg or 439846.4.4406.peg | -
pyruvatethiamin diphosphate acetaldehydetransferase | H+ + Pyruvate + Thiamine diphosphate => CO2 + Hydroxy ethyl Thiamin diphosphate | cytosol | 2.2.1.6 | SESPA_RS20130 or ((SESPA_RS26250 or SESPA_RS26730 or SESPA_RS09515) and (SESPA_RS26245 or SESPA_RS26735 or SESPA_RS09520 or WP_001563086.1)) or SESPA_RS09695 or WP_000168439.1 or SESPA_RS20130 | -
2-Acetolactate pyruvate-lyase (carboxylating) | (S)-2-Acetolactate + Thiamine diphosphate <=> Hydroxy ethyl Thiamin diphosphate + Pyruvate | cytosol | 2.2.1.6 | 439846.4.4301_7.peg or 439846.4.4302_6.peg or 439846.4.4403_6.peg or 439846.4.4404_7.peg or 439846.4.604_6.peg or 439846.4.605_7.peg | -
acetolactate synthase | H+ + 2 Pyruvate => (S)-2-Acetolactate + CO2 | cytosol | 2.2.1.6 | WP_000168439.1 | -
(S)-2-Acetolactate isomerase | (S)-2-Acetolactate <=> 2-Oxo-3-hydroxyisovalerate | cytosol | 5.4.99.3, 1.1.1.86 | 439846.4.4411.peg | -
ketol-acid reductoisomerase (2,3-dihydroxy-3-methylbutanoate) | (R)-2,3-Dihydroxy-3-methylbutanoate + NADP+ <=> 2-Oxo-3-hydroxyisovalerate + H+ + NADPH | cytosol | 1.1.1.86 | 439846.4.4411.peg | -
ketol-acid reductoisomerase (2,3-dihydroxy-3-methylbutanoate) | (R)-2,3-Dihydroxy-3-methylbutanoate + NADP+ <=> (S)-2-Acetolactate + H+ + NADPH | cytosol | 1.1.1.86 | 439846.4.4411.peg | -
Lipoamide synthase | S-Acetyldihydrolipoamide + Thiamine diphosphate => Hydroxy ethyl Thiamin diphosphate + lipoamide | cytosol | 1.2.4.1 | SESPA_RS09695 | -
3-isopropylmalate dehydrogenase (EC 1.1.1.85) | 3-Carboxy-2-hydroxy-4-methylpentanoate + NAD+ <=> 3-Carboxy-4-methyl-2-oxopentanoate + H+ + NADH | cytosol | 1.1.1.85 | 439846.4.600.peg | -
2-Oxo-4-methyl-3-carboxypentanoate decarboxylation | 3-Carboxy-4-methyl-2-oxopentanoate + H+ => 4-methyl-2-oxopentanoate + CO2 | cytosol | 1.1.1.85 | - | -
3-isopropylmalate dehydratase | 3-Carboxy-2-hydroxy-4-methylpentanoate <=> 2-Isopropylmaleate + H2O | cytosol | 4.2.1.33 | 439846.4.598_16.peg or 439846.4.599_15.peg or 439846.4.823_15.peg or 439846.4.824_16.peg | -
2-isopropylmalate hydratase | 2-Isopropylmaleate + H2O <=> 3-Carboxy-3-hydroxy-4-methylpentanoate | cytosol | 4.2.1.33 | 439846.4.598_16.peg or 439846.4.599_15.peg or 439846.4.823_15.peg or 439846.4.824_16.peg | -
2-Methylacetyl-CoA thiolase | 2-methylacetoacetyl-CoA(4-) + CoA => Acetyl-CoA + Propanoyl-CoA | cytosol | 2.3.1.16 | WP_000438782.1 or WP_001248128.1 or SESPA_RS27085 or SESPA_RS20050 | -
(2R,3S)-2-methylmalyl-CoA hydro-lyase (2-methylfumaryl-CoA-forming) | L-erythro-3-Methylmalyl-CoA <=> H2O + H+ + Mesaconyl-CoA | cytosol | - | SESPA_RS27090 or SESPA_RS20045 | -
methylmalonate-semialdehyde dehydrogenase (propanol) | CoA + NAD+ + Propanal => H+ + NADH + Propanoyl-CoA | cytosol | 1.2.1.27 | SESPA_RS18445 | -
methylmalonate-semialdehyde dehydrogenase (malonic semialdehyde) | CoA + 3-oxopropanoate + NAD+ => Acetyl-CoA + CO2 + NADH | cytosol | 1.2.1.27 | SESPA_RS08130 | -

Genes: WP_000024948.1, SESPA_RS26765, SESPA_RS13050, 439846.4.601.peg, 439846.4.4301_7.peg, 439846.4.4302_6.peg, 439846.4.4403_6.peg, 439846.4.4404_7.peg, 439846.4.604_6.peg, 439846.4.605_7.peg, WP_000168439.1, SESPA_RS20130, SESPA_RS26250, SESPA_RS26730, SESPA_RS09515, SESPA_RS26245, SESPA_RS26735, SESPA_RS09520, WP_001563086.1, SESPA_RS09695, SESPA_RS05185, 439846.4.4411.peg, WP_000367601.1, SESPA_RS19655, 439846.4.4021.peg, 439846.4.4406.peg, WP_000206958.1, SESPA_RS20045, SESPA_RS27090, 439846.4.4405_18.peg, 439846.4.600.peg, 439846.4.598_16.peg, 439846.4.599_15.peg, 439846.4.823_15.peg, 439846.4.824_16.peg, WP_000438782.1, WP_001248128.1, SESPA_RS27085, SESPA_RS20050, SESPA_RS08130, SESPA_RS18445, 439846.4.4166.peg

Subsystem: Valine, leucine, and isoleucine metabolism